One subsystem of Path2Models BMID000000141864, a genome-scale metabolic model of Maricaulis maris (strain MCS10): 3 reactions and 6 genes.
The model assigns no subsystems; reactions are grouped by the KEGG pathway of their KEGG reaction, so a group may be only a fragment of its pathway. Arrows are two-way because the pipeline did not curate directions.

1. UDP-glucose:NAD+ 6-oxidoreductase, EC 1.1.1.22
   H2O + UDP-D-glucose(2-) + 2 NAD(+) <=> 3 H(+) + 2 NADH(2-) + UDP-alpha-D-glucuronate(3-)  (intracellular)
   Genes: Mmar10_2489 or MetaCyc_GHNB_2540_MONOMER

2. L-Gulono-1,4-lactone lactonohydrolase, EC 3.1.1.17, 3.1.1.25
   H2O + L-gulono-1,4-lactone <=> H(+) + L-gulonate  (intracellular)
   Genes: Mmar10_2728 or MetaCyc_GHNB_2480_MONOMER or MetaCyc_GHNB_2780_MONOMER

3. 2,5-dioxopentanoate:NADP+ 5-oxidoreductase, EC 1.2.1.-, 1.2.1.26, 1.2.1.3
   H2O + NADP(+) + 2,5-dioxopentanoate <=> 2 H(+) + 2-oxoglutarate + NADPH  (intracellular)
   Genes: MetaCyc_GHNB_984_MONOMER

Genes: Mmar10_2489, MetaCyc_GHNB_2540_MONOMER, Mmar10_2728, MetaCyc_GHNB_2480_MONOMER, MetaCyc_GHNB_2780_MONOMER, MetaCyc_GHNB_984_MONOMER

Subsystem: Ascorbate and aldarate metabolism